One subsystem of Path2Models BMID000000140563, a genome-scale metabolic model of Kineococcus radiotolerans (strain ATCC BAA-149 / DSM 14245 / SRS30216): 8 reactions and 4 genes.
The model assigns no subsystems; reactions are grouped by the KEGG pathway of their KEGG reaction, so a group may be only a fragment of its pathway. Arrows are two-way because the pipeline did not curate directions.

1. dihydroclavaminate,2-oxoglutarate:oxygen oxidoreductase (desaturating), EC 1.14.11.21
   CO(2) + H2O + clavaminic acid zwitterion + succinate(2-) <-> dihydroclavaminic acid zwitterion + 2-oxoglutarate + dioxygen  (intracellular)
   Genes: MetaCyc_GI4N_2816_MONOMER

2. proclavaminate,2-oxoglutarate:oxygen oxidoreductase (cyclyzing), EC 1.14.11.21
   CO(2) + dihydroclavaminic acid zwitterion + H2O + succinate(2-) <-> proclavaminic acid zwitterion + 2-oxoglutarate + dioxygen  (intracellular)
   Genes: MetaCyc_GI4N_2816_MONOMER

3. amidinoproclavaminate amidinohydrolase, EC 3.5.3.22
   urea + proclavaminic acid zwitterion <-> amidinoproclavaminic acid zwitterion + H2O  (intracellular)
   Genes: MetaCyc_GI4N_792_MONOMER

4. deoxyamidinoproclavaminate,2-oxoglutarate:oxygen oxidoreductase (3-hydroxylating), EC 1.14.11.21
   CO(2) + amidinoproclavaminic acid zwitterion + succinate(2-) <-> deoxyamidinoproclavaminic acid zwitterion + 2-oxoglutarate + dioxygen  (intracellular)
   Genes: MetaCyc_GI4N_2816_MONOMER

5. L-N2-(2-carboxyethyl)arginine cyclo-ligase (AMP-forming), EC 6.3.3.4
   H(+) + diphosphate(3-) + AMP + deoxyamidinoproclavaminic acid zwitterion <-> N(2)-(2-carboxyethyl)-L-arginine dizwitterion + ATP  (intracellular)

6. R05465, EC 2.5.1.66
   H(+) + N(2)-(2-carboxyethyl)-L-arginine dizwitterion + phosphate <-> L-argininium(1+) + D-glyceraldehyde 3-phosphate  (intracellular)
   Genes: MetaCyc_GI4N_893_MONOMER

7. R05470
   clavaminic acid zwitterion <-> Clavulanate-9-aldehyde  (intracellular)

8. clavulanate:NADP+ oxidoreductase
   H(+) + Clavulanate-9-aldehyde + NADPH <-> NADP(+) + clavulanate  (intracellular)
   Genes: MetaCyc_GI4N_279_MONOMER

Subsystem: Clavulanic acid biosynthesis